Citrate cycle (TCA cycle) in Lactiplantibacillus plantarum
Subsystem of Lactobacillus plantarum strain P26 (Tjmoutinho/Lactobacillus), a genome-scale metabolic model of Lactiplantibacillus plantarum. It holds 3 reactions and 2 genes.
The model file names no subsystems; reactions are grouped by the subsystem or pathway that their identifiers have in BiGG, VMH, KEGG or MetaCyc, so a group may be only a fragment of its pathway.

1. (S)-malate hydro-lyase (fumarate-forming) (rxn00799_c), EC 4.2.1.2
   L-Malate ⇌ H2O + Fumarate  (cytosol)
   Genes: 1590_._330_._peg_._2001

2. 3-Carboxy-1-hydroxypropyl-ThPP:lipoamde (rxn02376_c), EC 1.2.4.2
   Lipoamide + 3-Carboxy-1-hydroxypropyl-ThPP ⇌ TPP + S-Succinyldihydrolipoamide  (cytosol)
   Genes: 1590_._330_._peg_._2377

3. 2-Oxoglutarate:Thiamin diphosphate 2-oxidoreductase(decarboxylating (rxn00441_c), EC 1.2.4.2
   2-Oxoglutarate + TPP + H+ → CO2 + 3-Carboxy-1-hydroxypropyl-ThPP  (cytosol)
   Genes: 1590_._330_._peg_._2377

Genes: 1590_._330_._peg_._2377, 1590_._330_._peg_._2001